Pathway: Shigellosis - Salmonella enterica subsp. enterica serovar Enteritidis EC20090332
KEGG pathway senv05131
Organism: Salmonella enterica subsp. enterica serovar Enteritidis EC20090332 (Prokaryotes > Bacteria > Enterobacteria > Salmonella)
Genes are placed on KEGG's reference pathway by orthology. The organism may not use every step.
Class: Human Diseases > Infectious disease: bacterial

Interactions and regulation (reference wiring, genes placed by orthology):
  sopB activates 1-Phosphatidyl-1D-myo-inositol 5-phosphate.

Genes:
  AU39_05420: flagellin [K02406]
  sopB (AU39_04920): inositol phosphatase [K13085; EC 3.1.3.78]
  AU39_13840: invasin A [K13284]
  AU39_13855: pathogenicity island 1 effector protein SipB [K13285]
  AU39_13850: invasin C [K13286]
  AU39_13845: cell invasion protein SipD [K13287]
  AU39_13790: type III secretion system protein [K22487]
